NceranaePA08_1199 (maureencarey/paradigm): Sterol Metabolism
Organism: an organism or community that the file does not name
5 reactions and 1 gene.
The model file names no subsystems; reactions are grouped by the subsystem or pathway that their identifiers have in BiGG, VMH, KEGG or MetaCyc, so a group may be only a fragment of its pathway.

reaction | equation | compartment | EC | gene rule | PMID
EPISTAT_SC: Acyl CoAepisterol acyltransferase  yeast specific | 0.01 Episterol + 0.655 Hexadecenoyl-CoA (n-C16:1CoA) + 0.01 Hexacosanoyl CoA n C260CoA + 0.27 Octadecenoyl-CoA (n-C18:1CoA) + 0.02 Palmitoyl-CoA (n-C16:0CoA) + 0.03 Stearoyl-CoA (n-C18:0CoA) + 0.015 Tetradecanoyl-CoA (n-C14:0CoA) => CoA + 0.01 Episterol ester yeast specific | cytosol | - | AAJ76_1600044795-t41_1-p1 | -
ZYMSTAT_SC: Acyl CoAzymosterol acyltransferase  yeast specific | 0.655 Hexadecenoyl-CoA (n-C16:1CoA) + 0.01 Hexacosanoyl CoA n C260CoA + 0.27 Octadecenoyl-CoA (n-C18:1CoA) + 0.02 Palmitoyl-CoA (n-C16:0CoA) + 0.03 Stearoyl-CoA (n-C18:0CoA) + 0.015 Tetradecanoyl-CoA (n-C14:0CoA) + 0.01 Zymosterol => CoA + 0.01 Zymosterol ester yeast specific | cytosol | - | AAJ76_1600044795-t41_1-p1 | -
ERGSTAT_SC: Acyl CoAergosterol acyltransferase  yeast specific | 0.01 Ergosterol + 0.655 Hexadecenoyl-CoA (n-C16:1CoA) + 0.01 Hexacosanoyl CoA n C260CoA + 0.27 Octadecenoyl-CoA (n-C18:1CoA) + 0.02 Palmitoyl-CoA (n-C16:0CoA) + 0.03 Stearoyl-CoA (n-C18:0CoA) + 0.015 Tetradecanoyl-CoA (n-C14:0CoA) => CoA + 0.01 Ergosterol ester yeast specific | cytosol | - | AAJ76_1600044795-t41_1-p1 | -
FECOSTAT_SC: Acyl CoAfecosterol acyltransferase  yeast specific | 0.01 Fecosterol + 0.655 Hexadecenoyl-CoA (n-C16:1CoA) + 0.01 Hexacosanoyl CoA n C260CoA + 0.27 Octadecenoyl-CoA (n-C18:1CoA) + 0.02 Palmitoyl-CoA (n-C16:0CoA) + 0.03 Stearoyl-CoA (n-C18:0CoA) + 0.015 Tetradecanoyl-CoA (n-C14:0CoA) => CoA + 0.01 Fecosterol ester yeast specific | cytosol | - | AAJ76_1600044795-t41_1-p1 | -
LANOSTAT_SC: Acyl CoAlanosterol acyltransferase  yeast specific | 0.655 Hexadecenoyl-CoA (n-C16:1CoA) + 0.01 Hexacosanoyl CoA n C260CoA + 0.01 Lanosterol + 0.27 Octadecenoyl-CoA (n-C18:1CoA) + 0.02 Palmitoyl-CoA (n-C16:0CoA) + 0.03 Stearoyl-CoA (n-C18:0CoA) + 0.015 Tetradecanoyl-CoA (n-C14:0CoA) => CoA + 0.01 Lanosterol ester yeast specific | cytosol | - | AAJ76_1600044795-t41_1-p1 | -